Xenobiotic tolerance in an organism or community that the file does not name
Subsystem of SRR9222513.asm1 (Gibbons-Lab/2021_microbiome_course_data), a genome-scale metabolic model of an organism or community that the file does not name. It holds 9 reactions and 2 genes.
The model file names no subsystems; reactions are grouped by the subsystem or pathway that their identifiers have in BiGG, VMH, KEGG or MetaCyc, so a group may be only a fragment of its pathway.

- H+ + 2 NADH + 2 4 6 Trinitrotoluene → 4 Hydroxylamino 2 6 dinitrotoluene + H2O + 2 NAD+ in the cytosol. TNT nitroreductase 4 Hydroxylamino 2 6 dinitrotoluene, no gene assigned.
- 4 Hydroxylamino 2 6 dinitrotoluene + 2 4 6 trinitrotoluene Meisenheimer dihydride complex → N N bis 3 5 dinitrotolyl amine + H2O + Nitrite in the cytosol. 2 4 6 dinitrotoluene meisenheimer dihydrideTNT derived hydroxylamines condensation, spontaneous (no gene).
- N N bis 3 5 dinitrotolyl amine [cytosol] + H+ [periplasm] → N N bis 3 5 dinitrotolyl amine [extracellular space] + H+ [cytosol]. N N bis 3 5 dinitrotolyl  amine extrusion pump, encoded by k141_58_2 and k141_72_6.
- H+ + 2 NADH + 2 4 6 Trinitrotoluene → 2 Hydroxylamino 4 6 dinitrotoluene + H2O + 2 NAD+ in the cytosol. TNT nitroreductase 2 Hydroxylamino 4 6 dinitrotoluene, no gene assigned.
- 2 Hydroxylamino 4 6 dinitrotoluene + 2 4 6 trinitrotoluene Meisenheimer dihydride complex → N 2 methyl 3 5 dinitrophenyl 4 methyl 3 5 dinitroaniline + H2O + Nitrite in the cytosol. 2 4 6 dinitrotoluene meisenheimer dihydrideTNT derived hydroxylamines condensation, spontaneous (no gene).
- N 2 methyl 3 5 dinitrophenyl 4 methyl 3 5 dinitroaniline [cytosol] + H+ [periplasm] → N 2 methyl 3 5 dinitrophenyl 4 methyl 3 5 dinitroaniline [extracellular space] + H+ [cytosol]. N  2 methyl 3 5 dinitrophenyl  4 methyl 3 5 dinitroaniline extrusion pump, encoded by k141_58_2 and k141_72_6.
- H+ + NADPH + 2 2 4 6 Trinitrotoluene → NADP+ + 2 2 4 6 Trinitrotoluene Meisenheimer monohydride complex in the cytosol. TNT nitroreductase Meisenheimer monohydride complex forming, no gene assigned.
- H+ + NADPH + 2 2 4 6 Trinitrotoluene Meisenheimer monohydride complex → NADP+ + 2 2 4 6 trinitrotoluene Meisenheimer dihydride complex in the cytosol. TNT nitroreductase Meisenheimer dihydride complex forming, no gene assigned.
- H+ [periplasm] + 2 4 6 Trinitrotoluene [cytosol] → H+ [cytosol] + 2 4 6 Trinitrotoluene [extracellular space]. 2 4 6 trinitrotoluene extrusion pump, encoded by k141_58_2 and k141_72_6.